One subsystem of AGORA2 Blautia torques ERR2221189, a genome-scale metabolic model of Blautia torques ERR2221189, version 2.01: 3 reactions and 5 genes.

1. thiazole phosphate synthesis
   ATP + L-cysteine + 1-deoxy-D-xylulose 5-phosphate + L-tyrosine → 4-Hydroxy-benzyl alcohol + 4-Methyl-5-(2-phosphoethyl)-thiazole + L-alanine + AMP + CO2 + H2O + H+ + Diphosphate  (cytosol)
   Genes: unknown genes and (ERR2221189.contigs.RAST.CDS.2059 or ERR2221189.contigs.RAST.CDS.1644 or ERR2221189.contigs.RAST.CDS.1351)

2. Thiamin Pyrophosphokinase (Ec 2.7.6.2)
   ATP + Thiamin → AMP + H+ + Thiamine diphosphate  (cytosol)
   Genes: ERR2221189.contigs.RAST.CDS.2016

3. thiamine-phosphate kinase, EC 2.7.4.16
   ATP + Thiamin monophosphate → ADP + Thiamine diphosphate  (cytosol)
   Genes: ERR2221189.contigs.RAST.CDS.1497

Genes: ERR2221189.contigs.RAST.CDS.2059, ERR2221189.contigs.RAST.CDS.1644, ERR2221189.contigs.RAST.CDS.1351, ERR2221189.contigs.RAST.CDS.2016, ERR2221189.contigs.RAST.CDS.1497

Subsystem: Thiamine metabolism